Phosphatidylethanolamine Biosynthesis PE(16:0/22:6(4Z,7Z,10Z,13Z,16Z,19Z)) (SMP0082340, PW083358)

Organism: Bos taurus
Category: Metabolite Pathway / Metabolic
Propagated by homology from SMP0015169

Reactions:
1. L-Serine + PC(16:0/22:6(4Z,7Z,10Z,13Z,16Z,19Z)) => Choline + PS(16:0/22:6(4Z,7Z,10Z,13Z,16Z,19Z)); catalyst: Phosphatidylserine synthase 1 (PTDSS1); EC 2.7.8.-
2. Transport: PS(16:0/22:6(4Z,7Z,10Z,13Z,16Z,19Z)) [Endoplasmic Reticulum Membrane] => PS(16:0/22:6(4Z,7Z,10Z,13Z,16Z,19Z)) [Mitochondrial Inner Membrane]
3. PS(16:0/22:6(4Z,7Z,10Z,13Z,16Z,19Z)) => PE(16:0/22:6(4Z,7Z,10Z,13Z,16Z,19Z)) + Carbon dioxide; catalyst: Phosphatidylserine decarboxylase proenzyme, mitochondrial (PISD)
4. Transport: PE(16:0/22:6(4Z,7Z,10Z,13Z,16Z,19Z)) [Endoplasmic Reticulum Membrane] => PE(16:0/22:6(4Z,7Z,10Z,13Z,16Z,19Z)) [Mitochondrial Inner Membrane]
5. Ethanolamine + Adenosine triphosphate => Adenosine diphosphate + Hydrogen Ion + O-Phosphoethanolamine; catalyst: Choline kinase alpha (CHKA); EC 2.7.1.82
6. Cytidine triphosphate + O-Phosphoethanolamine => CDP-Ethanolamine + Pyrophosphate; catalyst: Ethanolamine-phosphate cytidylyltransferase (PCYT2); EC 2.7.7.14
7. CDP-Ethanolamine + DG(16:0/22:6(4Z,7Z,10Z,13Z,16Z,19Z)/0:0) => Cytidine monophosphate + PE(16:0/22:6(4Z,7Z,10Z,13Z,16Z,19Z)); catalyst: Ethanolaminephosphotransferase 1 (SELENOI)

Linked pathways:
Phosphatidylcholine Biosynthesis via PC(16:0/22:6(4Z,7Z,10Z,13Z,16Z,19Z))

Proteins:
Phosphatidylserine decarboxylase proenzyme, mitochondrial (PISD, Q58DH2); Ethanolamine-phosphate cytidylyltransferase (PCYT2, Q5EA75); Choline kinase alpha (CHKA, F1MI39); Phosphatidylserine synthase 1 (PTDSS1, Q2KHY9); Ethanolaminephosphotransferase 1 (SELENOI, Q17QM4)

Metabolites:
Adenosine diphosphate; Adenosine triphosphate; CDP-Ethanolamine; Carbon dioxide; Choline; Cytidine monophosphate; Cytidine triphosphate; DG(16:0/22:6(4Z,7Z,10Z,13Z,16Z,19Z)/0:0); Ethanolamine; Hydrogen Ion; L-Serine; O-Phosphoethanolamine; PC(16:0/22:6(4Z,7Z,10Z,13Z,16Z,19Z)); PE(16:0/22:6(4Z,7Z,10Z,13Z,16Z,19Z)); PS(16:0/22:6(4Z,7Z,10Z,13Z,16Z,19Z)); Pyrophosphate

Description:
Phosphatidylethanolamines (PE) are a class of phospholipids that incorporate a phosphoric acid headgroup into a diacylglycerol backbone. They are the second most abundant phospholipid in eukaryotic cell membranes, and contrary to phosphatidylcholine, it is concentrated with phosphatidylserine in the cell membrane's inner leaflet. In the visualization, all enzymes that are dark green in colour are membrane-localized. The first pathway synthesizes phosphatidylethanolamine from ethanolamine via the Kennedy pathway. First, the cytosol-localized enzyme choline/ethanolamine kinase catalyzes the conversion of choline into phosphocholine. Second, choline-phosphate cytidylyltransferase, localized to the endoplasmic reticulum membrane, catalyzes the conversion of phosphocholine to CDP-choline. Last, choline/ethanolaminephosphotransferase catalyzes phosphatidylcholine biosynthesis from CDP-choline. It requires either magnesium or manganese ions as cofactors. Phosphatidylethanolamine is also synthesized from phosphatidylserine at the mitochondrial inner membrane by phosphatidylserine decarboxylase. Phosphatidylserine, itself, is synthesized using a base-exchange reaction with phosphatidylcholine. This reaction is catalyzed by phosphatidylserine synthase which is located in the endoplasmic reticulum membrane.

References:
PMID 19393038, PMID 16305752, PMID 6859873